A KEGG organism pathway
Organism: Polaribacter sp. BM10 (Prokaryotes > Bacteria > Bacteroidota > Polaribacter)
Projected from a reference pathway through KEGG orthologs, so not all of it need apply to this organism.

[Reaction sequence 1]
Step 1: Acetyl-[acyl-carrier protein] + Malonyl-[acyl-carrier protein] => Acetoacetyl-[acp]. Acetyl-[acyl-carrier protein] + Malonyl-[acyl-carrier protein] <=> Acetoacetyl-[acp] + CO2 + Acyl-carrier protein (R04355, EC 2.3.1.179, 2.3.1.41). Catalysed by 3-oxoacyl-[acyl-carrier-protein] synthase I: BXQ17_11040; 3-oxoacyl-[acyl-carrier-protein] synthase II: BXQ17_10345.
Step 2: Acetoacetyl-[acp] => (3R)-3-Hydroxybutanoyl-[acyl-carrier protein]. (3R)-3-Hydroxybutanoyl-[acyl-carrier protein] + NADP+ <=> Acetoacetyl-[acp] + NADPH + H+ (R04533, EC 1.1.1.100). Catalysed by 3-oxoacyl-[acyl-carrier protein] reductase: BXQ17_03530, BXQ17_06195, BXQ17_14165.
Step 3: (3R)-3-Hydroxybutanoyl-[acyl-carrier protein] => But-2-enoyl-[acyl-carrier protein]. (3R)-3-Hydroxybutanoyl-[acyl-carrier protein] <=> But-2-enoyl-[acyl-carrier protein] + H2O (R04428, EC 4.2.1.59). Catalysed by 3-hydroxyacyl-[acyl-carrier-protein] dehydratase: BXQ17_11035; UDP-3-O-[3-hydroxymyristoyl] N-acetylglucosamine deacetylase / 3-hydroxyacyl-[acyl-carrier-protein] dehydratase: BXQ17_03555.
Step 4: But-2-enoyl-[acyl-carrier protein] => Butyryl-[acp]. Butyryl-[acp] + NAD+ <=> But-2-enoyl-[acyl-carrier protein] + NADH + H+ (R04429, EC 1.3.1.9). Catalysed by enoyl-[acyl-carrier protein] reductase I: BXQ17_01450; enoyl-[acyl-carrier protein] reductase / trans-2-enoyl-CoA reductase (NAD+): BXQ17_01330; enoyl-[acyl-carrier protein] reductase II: BXQ17_04275. Alternatively: Butyryl-[acp] + NADP+ <=> But-2-enoyl-[acyl-carrier protein] + NADPH + H+ (R04430, EC 1.3.1.10). Catalysed by enoyl-[acyl-carrier protein] reductase I: BXQ17_01450.
Step 5: Butyryl-[acp] + Malonyl-[acyl-carrier protein] => 3-Oxohexanoyl-[acp]. Butyryl-[acp] + Malonyl-[acyl-carrier protein] <=> 3-Oxohexanoyl-[acp] + CO2 + Acyl-carrier protein (R04952, EC 2.3.1.179, 2.3.1.41). Catalysed by 3-oxoacyl-[acyl-carrier-protein] synthase I: BXQ17_11040; 3-oxoacyl-[acyl-carrier-protein] synthase II: BXQ17_10345.
Step 6: 3-Oxohexanoyl-[acp] => (3R)-3-Hydroxyhexanoyl-[acyl-carrier protein]. (3R)-3-Hydroxyhexanoyl-[acyl-carrier protein] + NADP+ <=> 3-Oxohexanoyl-[acp] + NADPH + H+ (R04953, EC 1.1.1.100). Catalysed by 3-oxoacyl-[acyl-carrier protein] reductase: BXQ17_03530, BXQ17_06195, BXQ17_14165.
Step 7: (3R)-3-Hydroxyhexanoyl-[acyl-carrier protein] => trans-Hex-2-enoyl-[acp]. (3R)-3-Hydroxyhexanoyl-[acyl-carrier protein] <=> trans-Hex-2-enoyl-[acp] + H2O (R04954, EC 4.2.1.59). Catalysed by 3-hydroxyacyl-[acyl-carrier-protein] dehydratase: BXQ17_11035; UDP-3-O-[3-hydroxymyristoyl] N-acetylglucosamine deacetylase / 3-hydroxyacyl-[acyl-carrier-protein] dehydratase: BXQ17_03555.
Step 8: trans-Hex-2-enoyl-[acp] => Hexanoyl-[acp]. Hexanoyl-[acp] + NAD+ <=> trans-Hex-2-enoyl-[acp] + NADH + H+ (R04955, EC 1.3.1.9). Catalysed by enoyl-[acyl-carrier protein] reductase I: BXQ17_01450; enoyl-[acyl-carrier protein] reductase / trans-2-enoyl-CoA reductase (NAD+): BXQ17_01330; enoyl-[acyl-carrier protein] reductase II: BXQ17_04275. Alternatively: Hexanoyl-[acp] + NADP+ <=> trans-Hex-2-enoyl-[acp] + NADPH + H+ (R04956, EC 1.3.1.10). Catalysed by enoyl-[acyl-carrier protein] reductase I: BXQ17_01450.
Step 9: Hexanoyl-[acp] + Malonyl-[acyl-carrier protein] => 3-Oxooctanoyl-[acp]. Hexanoyl-[acp] + Malonyl-[acyl-carrier protein] <=> 3-Oxooctanoyl-[acp] + CO2 + Acyl-carrier protein (R04957, EC 2.3.1.179, 2.3.1.41). Catalysed by 3-oxoacyl-[acyl-carrier-protein] synthase I: BXQ17_11040; 3-oxoacyl-[acyl-carrier-protein] synthase II: BXQ17_10345.
Step 10: 3-Oxooctanoyl-[acp] => (3R)-3-Hydroxyoctanoyl-[acyl-carrier protein]. (3R)-3-Hydroxyoctanoyl-[acyl-carrier protein] + NADP+ <=> 3-Oxooctanoyl-[acp] + NADPH + H+ (R04536, EC 1.1.1.100). Catalysed by 3-oxoacyl-[acyl-carrier protein] reductase: BXQ17_03530, BXQ17_06195, BXQ17_14165.
Step 11: (3R)-3-Hydroxyoctanoyl-[acyl-carrier protein] => trans-Oct-2-enoyl-[acp]. (3R)-3-Hydroxyoctanoyl-[acyl-carrier protein] <=> trans-Oct-2-enoyl-[acp] + H2O (R04537, EC 4.2.1.59). Catalysed by 3-hydroxyacyl-[acyl-carrier-protein] dehydratase: BXQ17_11035; UDP-3-O-[3-hydroxymyristoyl] N-acetylglucosamine deacetylase / 3-hydroxyacyl-[acyl-carrier-protein] dehydratase: BXQ17_03555.
Step 12: trans-Oct-2-enoyl-[acp] => Octanoyl-[acp]. Octanoyl-[acp] + NAD+ <=> trans-Oct-2-enoyl-[acp] + NADH + H+ (R04958, EC 1.3.1.9). Catalysed by enoyl-[acyl-carrier protein] reductase I: BXQ17_01450; enoyl-[acyl-carrier protein] reductase / trans-2-enoyl-CoA reductase (NAD+): BXQ17_01330; enoyl-[acyl-carrier protein] reductase II: BXQ17_04275. Alternatively: Octanoyl-[acp] + NADP+ <=> trans-Oct-2-enoyl-[acp] + NADPH + H+ (R04959, EC 1.3.1.10). Catalysed by enoyl-[acyl-carrier protein] reductase I: BXQ17_01450.
Step 13: Octanoyl-[acp] + Malonyl-[acyl-carrier protein] => 3-Oxodecanoyl-[acp]. Octanoyl-[acp] + Malonyl-[acyl-carrier protein] <=> 3-Oxodecanoyl-[acp] + CO2 + Acyl-carrier protein (R04960, EC 2.3.1.179, 2.3.1.41). Catalysed by 3-oxoacyl-[acyl-carrier-protein] synthase I: BXQ17_11040; 3-oxoacyl-[acyl-carrier-protein] synthase II: BXQ17_10345.
Step 14: 3-Oxodecanoyl-[acp] => (3R)-3-Hydroxydecanoyl-[acyl-carrier protein]. (3R)-3-Hydroxydecanoyl-[acyl-carrier protein] + NADP+ <=> 3-Oxodecanoyl-[acp] + NADPH (R04534, EC 1.1.1.100). Catalysed by 3-oxoacyl-[acyl-carrier protein] reductase: BXQ17_03530, BXQ17_06195, BXQ17_14165.
Step 15: (3R)-3-Hydroxydecanoyl-[acyl-carrier protein] => trans-Dec-2-enoyl-[acp]. (3R)-3-Hydroxydecanoyl-[acyl-carrier protein] <=> trans-Dec-2-enoyl-[acp] + H2O (R04535, EC 4.2.1.59). Catalysed by 3-hydroxyacyl-[acyl-carrier-protein] dehydratase: BXQ17_11035; UDP-3-O-[3-hydroxymyristoyl] N-acetylglucosamine deacetylase / 3-hydroxyacyl-[acyl-carrier-protein] dehydratase: BXQ17_03555.
Step 16: trans-Dec-2-enoyl-[acp] => Decanoyl-[acp]. Decanoyl-[acp] + NAD+ <=> trans-Dec-2-enoyl-[acp] + NADH + H+ (R04961, EC 1.3.1.9). Catalysed by enoyl-[acyl-carrier protein] reductase I: BXQ17_01450; enoyl-[acyl-carrier protein] reductase / trans-2-enoyl-CoA reductase (NAD+): BXQ17_01330; enoyl-[acyl-carrier protein] reductase II: BXQ17_04275. Alternatively: Decanoyl-[acp] + NADP+ <=> trans-Dec-2-enoyl-[acp] + NADPH + H+ (R04962, EC 1.3.1.10). Catalysed by enoyl-[acyl-carrier protein] reductase I: BXQ17_01450.
Step 17: Decanoyl-[acp] + Malonyl-[acyl-carrier protein] => 3-Oxododecanoyl-[acp]. Decanoyl-[acp] + Malonyl-[acyl-carrier protein] <=> 3-Oxododecanoyl-[acp] + CO2 + Acyl-carrier protein (R04963, EC 2.3.1.179, 2.3.1.41). Catalysed by 3-oxoacyl-[acyl-carrier-protein] synthase I: BXQ17_11040; 3-oxoacyl-[acyl-carrier-protein] synthase II: BXQ17_10345.
Step 18: 3-Oxododecanoyl-[acp] => (3R)-3-Hydroxydodecanoyl-[acyl-carrier protein]. (3R)-3-Hydroxydodecanoyl-[acyl-carrier protein] + NADP+ <=> 3-Oxododecanoyl-[acp] + NADPH + H+ (R04964, EC 1.1.1.100). Catalysed by 3-oxoacyl-[acyl-carrier protein] reductase: BXQ17_03530, BXQ17_06195, BXQ17_14165.
Step 19: (3R)-3-Hydroxydodecanoyl-[acyl-carrier protein] => trans-Dodec-2-enoyl-[acp]. (3R)-3-Hydroxydodecanoyl-[acyl-carrier protein] <=> trans-Dodec-2-enoyl-[acp] + H2O (R04965, EC 4.2.1.59). Catalysed by 3-hydroxyacyl-[acyl-carrier-protein] dehydratase: BXQ17_11035; UDP-3-O-[3-hydroxymyristoyl] N-acetylglucosamine deacetylase / 3-hydroxyacyl-[acyl-carrier-protein] dehydratase: BXQ17_03555.
Step 20: trans-Dodec-2-enoyl-[acp] => Dodecanoyl-[acyl-carrier protein]. Dodecanoyl-[acyl-carrier protein] + NAD+ <=> trans-Dodec-2-enoyl-[acp] + NADH + H+ (R04724, EC 1.3.1.9). Catalysed by enoyl-[acyl-carrier protein] reductase I: BXQ17_01450; enoyl-[acyl-carrier protein] reductase / trans-2-enoyl-CoA reductase (NAD+): BXQ17_01330; enoyl-[acyl-carrier protein] reductase II: BXQ17_04275. Alternatively: Dodecanoyl-[acyl-carrier protein] + NADP+ <=> trans-Dodec-2-enoyl-[acp] + NADPH + H+ (R04725, EC 1.3.1.10). Catalysed by enoyl-[acyl-carrier protein] reductase I: BXQ17_01450.
Step 21: Dodecanoyl-[acyl-carrier protein] + Malonyl-[acyl-carrier protein] => 3-Oxotetradecanoyl-[acp]. Dodecanoyl-[acyl-carrier protein] + Malonyl-[acyl-carrier protein] <=> 3-Oxotetradecanoyl-[acp] + CO2 + Acyl-carrier protein (R04726, EC 2.3.1.179, 2.3.1.41). Catalysed by 3-oxoacyl-[acyl-carrier-protein] synthase I: BXQ17_11040; 3-oxoacyl-[acyl-carrier-protein] synthase II: BXQ17_10345.
Step 22: 3-Oxotetradecanoyl-[acp] => (3R)-3-Hydroxytetradecanoyl-[acyl-carrier protein]. (3R)-3-Hydroxytetradecanoyl-[acyl-carrier protein] + NADP+ <=> 3-Oxotetradecanoyl-[acp] + NADPH + H+ (R04566, EC 1.1.1.100). Catalysed by 3-oxoacyl-[acyl-carrier protein] reductase: BXQ17_03530, BXQ17_06195, BXQ17_14165.
Step 23: (3R)-3-Hydroxytetradecanoyl-[acyl-carrier protein] => trans-Tetradec-2-enoyl-[acp]. (3R)-3-Hydroxytetradecanoyl-[acyl-carrier protein] <=> trans-Tetradec-2-enoyl-[acp] + H2O (R04568, EC 4.2.1.59). Catalysed by 3-hydroxyacyl-[acyl-carrier-protein] dehydratase: BXQ17_11035; UDP-3-O-[3-hydroxymyristoyl] N-acetylglucosamine deacetylase / 3-hydroxyacyl-[acyl-carrier-protein] dehydratase: BXQ17_03555.
Step 24: trans-Tetradec-2-enoyl-[acp] => Tetradecanoyl-[acp]. Tetradecanoyl-[acp] + NAD+ <=> trans-Tetradec-2-enoyl-[acp] + NADH + H+ (R04966, EC 1.3.1.9). Catalysed by enoyl-[acyl-carrier protein] reductase I: BXQ17_01450; enoyl-[acyl-carrier protein] reductase / trans-2-enoyl-CoA reductase (NAD+): BXQ17_01330; enoyl-[acyl-carrier protein] reductase II: BXQ17_04275. Alternatively: Tetradecanoyl-[acp] + NADP+ <=> trans-Tetradec-2-enoyl-[acp] + NADPH + H+ (R04967, EC 1.3.1.10). Catalysed by enoyl-[acyl-carrier protein] reductase I: BXQ17_01450.
Step 25: Tetradecanoyl-[acp] + Malonyl-[acyl-carrier protein] => 3-Oxohexadecanoyl-[acp]. Tetradecanoyl-[acp] + Malonyl-[acyl-carrier protein] <=> 3-Oxohexadecanoyl-[acp] + CO2 + Acyl-carrier protein (R04968, EC 2.3.1.179, 2.3.1.41). Catalysed by 3-oxoacyl-[acyl-carrier-protein] synthase I: BXQ17_11040; 3-oxoacyl-[acyl-carrier-protein] synthase II: BXQ17_10345.
Step 26: 3-Oxohexadecanoyl-[acp] => (3R)-3-Hydroxypalmitoyl-[acyl-carrier protein]. (3R)-3-Hydroxypalmitoyl-[acyl-carrier protein] + NADP+ <=> 3-Oxohexadecanoyl-[acp] + NADPH + H+ (R04543, EC 1.1.1.100). Catalysed by 3-oxoacyl-[acyl-carrier protein] reductase: BXQ17_03530, BXQ17_06195, BXQ17_14165.
Step 27: (3R)-3-Hydroxypalmitoyl-[acyl-carrier protein] => trans-Hexadec-2-enoyl-[acp]. (3R)-3-Hydroxypalmitoyl-[acyl-carrier protein] <=> trans-Hexadec-2-enoyl-[acp] + H2O (R04544, EC 4.2.1.59). Catalysed by 3-hydroxyacyl-[acyl-carrier-protein] dehydratase: BXQ17_11035; UDP-3-O-[3-hydroxymyristoyl] N-acetylglucosamine deacetylase / 3-hydroxyacyl-[acyl-carrier-protein] dehydratase: BXQ17_03555.
Step 28: trans-Hexadec-2-enoyl-[acp] => Hexadecanoyl-[acp]. Hexadecanoyl-[acp] + NAD+ <=> trans-Hexadec-2-enoyl-[acp] + NADH + H+ (R04969, EC 1.3.1.9). Catalysed by enoyl-[acyl-carrier protein] reductase I: BXQ17_01450; enoyl-[acyl-carrier protein] reductase / trans-2-enoyl-CoA reductase (NAD+): BXQ17_01330; enoyl-[acyl-carrier protein] reductase II: BXQ17_04275. Alternatively: Hexadecanoyl-[acp] + NADP+ <=> trans-Hexadec-2-enoyl-[acp] + NADPH + H+ (R04970, EC 1.3.1.10). Catalysed by enoyl-[acyl-carrier protein] reductase I: BXQ17_01450.

[Reaction sequence 2 (genes listed for only part of it)]
Step 1: Acetyl-CoA => Malonyl-CoA. ATP + Acetyl-CoA + HCO3- <=> ADP + Orthophosphate + Malonyl-CoA (R00742, EC 6.4.1.2). Catalysed by acetyl-CoA carboxylase, biotin carboxylase subunit: BXQ17_12150; acetyl-CoA carboxylase carboxyl transferase subunit alpha: BXQ17_01080; acetyl-CoA carboxylase carboxyl transferase subunit beta: BXQ17_08390; acetyl-CoA carboxylase biotin carboxyl carrier protein: BXQ17_12145.
Step 2: Malonyl-CoA => Malonyl-[acyl-carrier protein]. Malonyl-CoA + Acyl-carrier protein <=> CoA + Malonyl-[acyl-carrier protein] (R01626, EC 2.3.1.39). Catalysed by [acyl-carrier-protein] S-malonyltransferase: BXQ17_06950.
Step 3: From the substrate of step 1: Acetyl-CoA => Acetyl-[acyl-carrier protein]. Reaction R01624. No gene is listed for this step.
Step 4: Acetyl-[acyl-carrier protein] + Malonyl-[acyl-carrier protein] => Acetoacetyl-[acp]. Reaction R04355 (BXQ17_11040, BXQ17_10345), as in step 1 of reaction sequence 1.
* Alternative to steps 3-4: Acetyl-CoA + Malonyl-[acyl-carrier protein] => Acetoacetyl-[acp]. Acetyl-CoA + Malonyl-[acyl-carrier protein] <=> Acetoacetyl-[acp] + CoA + CO2 (R10707, EC 2.3.1.180). Catalysed by 3-oxoacyl-[acyl-carrier-protein] synthase III: BXQ17_05895, BXQ17_12140, BXQ17_14055.

[Further reactions]
* (S)-3-Hydroxyhexadecanoyl-CoA <=> 3-Oxopalmitoyl-CoA. (S)-3-Hydroxyhexadecanoyl-CoA + NAD+ <=> 3-Oxopalmitoyl-CoA + NADH + H+ (R04737, EC 1.1.1.35). Catalysed by 3-hydroxyacyl-CoA dehydrogenase: BXQ17_00110.
* 3-Oxopalmitoyl-CoA <=> Tetradecanoyl-CoA + Acetyl-CoA. Tetradecanoyl-CoA + Acetyl-CoA <=> CoA + 3-Oxopalmitoyl-CoA (R03991, EC 2.3.1.16). Catalysed by acetyl-CoA acyltransferase: BXQ17_00105.
* (S)-3-Hydroxytetradecanoyl-CoA <=> 3-Oxotetradecanoyl-CoA. (S)-3-Hydroxytetradecanoyl-CoA + NAD+ <=> 3-Oxotetradecanoyl-CoA + NADH (R04739, EC 1.1.1.35). Catalysed by 3-hydroxyacyl-CoA dehydrogenase: BXQ17_00110.
* 3-Oxotetradecanoyl-CoA <=> Lauroyl-CoA + Acetyl-CoA. Lauroyl-CoA + Acetyl-CoA <=> CoA + 3-Oxotetradecanoyl-CoA (R03858, EC 2.3.1.16). Catalysed by acetyl-CoA acyltransferase: BXQ17_00105.
* (S)-3-Hydroxydodecanoyl-CoA <=> 3-Oxododecanoyl-CoA. (S)-3-Hydroxydodecanoyl-CoA + NAD+ <=> 3-Oxododecanoyl-CoA + NADH + H+ (R04741, EC 1.1.1.35). Catalysed by 3-hydroxyacyl-CoA dehydrogenase: BXQ17_00110.
* 3-Oxododecanoyl-CoA <=> Decanoyl-CoA + Acetyl-CoA. Decanoyl-CoA + Acetyl-CoA <=> CoA + 3-Oxododecanoyl-CoA (R04742, EC 2.3.1.16). Catalysed by acetyl-CoA acyltransferase: BXQ17_00105.
* (S)-Hydroxydecanoyl-CoA <=> 3-Oxodecanoyl-CoA. (S)-Hydroxydecanoyl-CoA + NAD+ <=> 3-Oxodecanoyl-CoA + NADH + H+ (R04743, EC 1.1.1.35). Catalysed by 3-hydroxyacyl-CoA dehydrogenase: BXQ17_00110.
* 3-Oxodecanoyl-CoA <=> Octanoyl-CoA + Acetyl-CoA. Octanoyl-CoA + Acetyl-CoA <=> CoA + 3-Oxodecanoyl-CoA (R03778, EC 2.3.1.16). Catalysed by acetyl-CoA acyltransferase: BXQ17_00105.
* (S)-3-Hydroxyoctanoyl-CoA <=> 3-Oxooctanoyl-CoA. (S)-3-Hydroxyoctanoyl-CoA + NAD+ <=> 3-Oxooctanoyl-CoA + NADH + H+ (R04745, EC 1.1.1.35). Catalysed by 3-hydroxyacyl-CoA dehydrogenase: BXQ17_00110.
* 3-Oxooctanoyl-CoA <=> Hexanoyl-CoA + Acetyl-CoA. Hexanoyl-CoA + Acetyl-CoA <=> CoA + 3-Oxooctanoyl-CoA (R04747, EC 2.3.1.16). Catalysed by acetyl-CoA acyltransferase: BXQ17_00105.
* (S)-Hydroxyhexanoyl-CoA <=> 3-Oxohexanoyl-CoA. (S)-Hydroxyhexanoyl-CoA + NAD+ <=> 3-Oxohexanoyl-CoA + NADH + H+ (R04748, EC 1.1.1.35). Catalysed by 3-hydroxyacyl-CoA dehydrogenase: BXQ17_00110.
* 3-Oxohexanoyl-CoA <=> Butanoyl-CoA + Acetyl-CoA. Acetyl-CoA + Butanoyl-CoA <=> CoA + 3-Oxohexanoyl-CoA (R01177, EC 2.3.1.16, 2.3.1.9). Catalysed by acetyl-CoA C-acetyltransferase: BXQ17_01110; acetyl-CoA acyltransferase: BXQ17_00105.
* (S)-3-Hydroxybutanoyl-CoA <=> Acetoacetyl-CoA. (S)-3-Hydroxybutanoyl-CoA + NAD+ <=> Acetoacetyl-CoA + NADH + H+ (R01975, EC 1.1.1.35). Catalysed by 3-hydroxyacyl-CoA dehydrogenase: BXQ17_00110.
* Acetoacetyl-CoA <=> Acetyl-CoA. 2 Acetyl-CoA <=> CoA + Acetoacetyl-CoA (R00238, EC 2.3.1.16, 2.3.1.9). Catalysed by acetyl-CoA C-acetyltransferase: BXQ17_01110; acetyl-CoA acyltransferase: BXQ17_00105.
* Hexadecanoic acid => Palmitoyl-CoA. ATP + Hexadecanoic acid + CoA <=> AMP + Palmitoyl-CoA + Diphosphate (R01280, EC 6.2.1.3). Catalysed by long-chain-fatty-acid---CoA ligase: BXQ17_02000.
* Hexadecanoyl-[acp] => 3-Oxostearoyl-[acp]. Hexadecanoyl-[acp] + Malonyl-[acyl-carrier protein] <=> 3-Oxostearoyl-[acp] + Acyl-carrier protein + CO2 (R07762, EC 2.3.1.179, 2.3.1.41). Catalysed by 3-oxoacyl-[acyl-carrier-protein] synthase I: BXQ17_11040; 3-oxoacyl-[acyl-carrier-protein] synthase II: BXQ17_10345.
* 3-Oxostearoyl-[acp] => (3R)-3-Hydroxyoctadecanoyl-[acyl-carrier protein]. 3-Oxostearoyl-[acp] + NADPH + H+ <=> (3R)-3-Hydroxyoctadecanoyl-[acyl-carrier protein] + NADP+ (R07763, EC 1.1.1.100). Catalysed by 3-oxoacyl-[acyl-carrier protein] reductase: BXQ17_03530, BXQ17_06195, BXQ17_14165.
* (3R)-3-Hydroxyoctadecanoyl-[acyl-carrier protein] => (2E)-Octadecenoyl-[acp]. (3R)-3-Hydroxyoctadecanoyl-[acyl-carrier protein] <=> (2E)-Octadecenoyl-[acp] + H2O (R07764, EC 2.3.1.-, 4.2.1.-). Catalysed by 3-hydroxyacyl-[acyl-carrier-protein] dehydratase: BXQ17_11035.
* (2E)-Octadecenoyl-[acp] => Octadecanoyl-[acyl-carrier protein]. (2E)-Octadecenoyl-[acp] + NADH + H+ <=> Octadecanoyl-[acyl-carrier protein] + NAD+ (R07765, EC 1.3.1.9). Catalysed by enoyl-[acyl-carrier protein] reductase I: BXQ17_01450; enoyl-[acyl-carrier protein] reductase II: BXQ17_04275.
* Links Octadecanoyl-[acyl-carrier protein] and Oleoyl-[acyl-carrier protein]. Octadecanoyl-[acyl-carrier protein] + 2 Reduced ferredoxin + Oxygen + 2 H+ <=> Oleoyl-[acyl-carrier protein] + 2 Oxidized ferredoxin + 2 H2O (R03370, EC 1.14.19.2). Catalysed by acyl-[acyl-carrier protein] desaturase: BXQ17_09480.
* Links Stearoyl-CoA and Oleoyl-CoA. Stearoyl-CoA + 2 Ferrocytochrome b5 + Oxygen + 2 H+ <=> Oleoyl-CoA + 2 Ferricytochrome b5 + 2 H2O (R02222, EC 1.14.19.1). Catalysed by stearoyl-CoA desaturase (Delta-9 desaturase): BXQ17_03420.

The pathway described above: Fatty acid metabolism - Polaribacter sp. BM10
KEGG pathway pola01212
Class: Pathway map

[Modules complete in this genome]
* beta-Oxidation, acyl-CoA synthesis (M00086)
* Fatty acid biosynthesis, initiation (M00082)
* Fatty acid biosynthesis, elongation (M00083)

[Related pathways]
* Citrate cycle (TCA cycle)
